A KEGG organism pathway
Organism: Shewanella sp. LC6 (Prokaryotes > Bacteria > other Gammaproteobacteria > Alteromonadales)
Projected from a reference pathway through KEGG orthologs, so not all of it need apply to this organism.
Only part of this genome's gene assignments is listed here.

## Interactions and regulation (reference wiring, genes placed by orthology)
fliM acts indirectly on pomA.

## Genes
fliM (FJD32_007175): flagellar motor switch protein FliM [K02416]
pomA (FJD32_015755): chemotaxis protein MotA [K02556]

Name of this pathway: Bacterial chemotaxis - Shewanella sp. LC6
KEGG pathway shen02030
Class: Cellular Processes > Cell motility
